One subsystem of AGORA2 Bifidobacterium longum longum CCUG 52486, a genome-scale metabolic model of Bifidobacterium longum longum CCUG 52486, version 2.01: 50 reactions and 28 genes.

1. 2,3-Cyclic UMP 3-nucleotidohydrolase, EC 3.1.4.16
   2,3-cyclic UMP(1-) + H2O => 3-UMP(2-) + H+  (cytosol)
   Genes: 537937.5.peg.1975
   MetaNetX MNXR34

2. 2,3-Cyclic CMP 3-nucleotidohydrolase, EC 3.1.4.16
   2,3-Cyclic CMP + H2O => 3-cmp + H+  (cytosol)
   Genes: 537937.5.peg.1975
   MetaNetX MNXR35

3. 2,3-Cyclic AMP 3-nucleotidohydrolase, EC 3.1.4.16
   2,3-Cyclic AMP + H2O => 3-AMP(2-) + H+  (cytosol)
   Genes: 537937.5.peg.1975
   MetaNetX MNXR36

4. 2,3-Cyclic GMP 3-nucleotidohydrolase, EC 3.1.4.16
   2,3-Cyclic GMP + H2O => 3-GMP + H+  (cytosol)
   Genes: 537937.5.peg.1975
   MetaNetX MNXR37

5. Adenylate Kinase, EC 2.7.4.3
   AMP + ATP <=> 2 ADP  (cytosol)
   Genes: 537937.5.1827_17.peg
   Rhea 12976; KEGG R00127; MetaNetX MNXR95450

6. adenylate kinase (dTTP)
   AMP + dTTP <=> ADP + dTDP  (cytosol)
   Genes: 537937.5.1827_17.peg

7. Adentylate Kinase (GTP), EC 2.7.4.10, 2.7.4.4
   AMP + GTP <=> ADP + GDP  (cytosol)
   Genes: 537937.5.1827_17.peg
   MetaNetX MNXR95452

8. Adenylate Cyclase, EC 4.6.1.1
   ATP => 3,5-cyclic AMP(1-) + Diphosphate  (cytosol)
   Genes: 537937.5.peg.575
   Rhea 15392; KEGG R00089; MetaNetX MNXR95444

9. ADPribose Diphosphatase, EC 3.6.1.13
   ADPribose + H2O => AMP + 2 H+ + alpha-D-Ribose 5-phosphate  (cytosol)
   Genes: 537937.5.peg.775
   MetaNetX MNXR95480

10. Adenylosuccinate Synthase, EC 6.3.4.4
   L-aspartate + GTP + IMP => N6-(1,2-Dicarboxyethyl)-AMP + GDP + 2 H+ + phosphate  (cytosol)
   Genes: 537937.5.538.peg
   Rhea 15756; KEGG R01135; MetaNetX MNXR95495

11. 3, 5-Bisphosphate Nucleotidase, EC 3.1.3.7, 3.1.3.97
   H2O + adenosine 3,5-bismonophosphate(4-) => AMP + phosphate  (cytosol)
   Rhea 10043; KEGG R00188; MetaNetX MNXR96321

12. CMP nucleosidase, EC 3.2.2.10
   CMP + H2O => cytosine + alpha-D-Ribose 5-phosphate  (cytosol)
   MetaNetX MNXR68554

13. Deoxyguanylate Kinase (dGMP:ATP), EC 2.7.4.12, 2.7.4.13, 2.7.4.8
   ATP + dGMP <=> ADP + dGDP  (cytosol)
   Genes: 537937.5.peg.2025
   Rhea 12700; KEGG R02090; MetaNetX MNXR97320

14. adenylate kinase (dGTP)
   AMP + dGTP <=> ADP + dGDP  (cytosol)
   Genes: 537937.5.1827_17.peg

15. IMP Dehydrogenase, EC 1.1.1.205
   H2O + IMP + NAD+ => H+ + NADH + Xanthosine 5-phosphate  (cytosol)
   Genes: 537937.5.296_19.peg or 537937.5.991_19.peg
   Rhea 11711; KEGG R01130; MetaNetX MNXR100830

16. GMP Synthase, EC 6.3.5.2
   ATP + L-glutamine + H2O + Xanthosine 5-phosphate => AMP + L-glutamate + GMP + 2 H+ + Diphosphate  (cytosol)
   Genes: 537937.5.1276_17.peg or 537937.5.1549_18.peg
   Rhea 11683; KEGG R01231; MetaNetX MNXR100384

17. Guanylate Kinase (GMP:ATP), EC 2.7.4.8
   ATP + GMP <=> ADP + GDP  (cytosol)
   Genes: 537937.5.peg.2025
   Rhea 20783; KEGG R00332; MetaNetX MNXR100144

18. guanylate kinase (GMPdATP), EC 2.7.4.8
   dATP + GMP <=> dADP + GDP  (cytosol)
   Genes: 537937.5.peg.2025
   MetaNetX MNXR69139

19. adenylate kinase (dATP)
   AMP + dATP <=> ADP + dADP  (cytosol)
   Genes: 537937.5.1827_17.peg

20. ATP:AMP Phosphotransferase Ec:2.7.4.11
   ATP + dAMP(2-) <=> ADP + dADP  (cytosol)
   Genes: 537937.5.peg.1827
   MetaNetX MNXR68634

21. 5-Nucleotidase (GMP), EC 3.1.3.5
   GMP + H2O => Guanosine + phosphate  (cytosol)
   Genes: 537937.5.peg.1964 or 537937.5.peg.1975
   Rhea 27717; KEGG R01227; MetaNetX MNXR100381

22. Guanosine ribohydrolase, EC 3.2.2.1
   Guanosine + H2O => Guanine + D-ribose  (cytosol)
   Genes: 537937.5.peg.1323 or 537937.5.peg.2055 or 537937.5.peg.304
   MetaNetX MNXR69180

23. 5-Nucleotidase (XMP), EC 3.1.3.5
   H2O + Xanthosine 5-phosphate => phosphate + xanthosine  (cytosol)
   Genes: 537937.5.peg.1964 or 537937.5.peg.1975
   Rhea 28533; KEGG R02719; MetaNetX MNXR102029

24. Xanthosine hydrolase, EC 3.2.2.8
   H2O + xanthosine => D-ribose + Xanthine  (cytosol)
   Genes: 537937.5.peg.1323 or 537937.5.peg.2055 or 537937.5.peg.304
   MetaNetX MNXR70077

25. Inosine hydrolase, EC 3.2.2.8
   H2O + Inosine => Hypoxanthine + D-ribose  (cytosol)
   Genes: 537937.5.peg.1323 or 537937.5.peg.2055 or 537937.5.peg.304
   MetaNetX MNXR69281

26. 5-Nucleotidase (dAMP), EC 3.1.3.5, 3.1.3.89
   dAMP(2-) + H2O => 2-deoxyadenosine + phosphate  (cytosol)
   Genes: 537937.5.peg.1964 or 537937.5.peg.1975
   Rhea 29374; KEGG R02088; MetaNetX MNXR102036

27. 5-Nucleotidase (AMP), EC 3.1.3.5
   AMP + H2O => Adenosine + phosphate  (cytosol)
   Genes: 537937.5.peg.1964 or 537937.5.peg.1975
   Rhea 29378; KEGG R00183; MetaNetX MNXR102037

28. 5-Nucleotidase (dGMP), EC 3.1.3.5, 3.1.3.89
   dGMP + H2O => Deoxyguanosine + phosphate  (cytosol)
   Genes: 537937.5.peg.1964 or 537937.5.peg.1975
   Rhea 29382; KEGG R01968; MetaNetX MNXR102038

29. Ribonucleoside-Diphosphate Reductase (ADP), EC 1.17.4.1
   ADP + Reduced thioredoxin => dADP + H2O + Oxidized thioredoxin  (cytosol)
   Genes: 537937.5.peg.660 and 537937.5.peg.661 and 537937.5.peg.662
   KEGG R02017; MetaNetX MNXR104060

30. Ribonucleoside-Diphosphate Reductase (GDP), EC 1.17.4.1
   GDP + Reduced thioredoxin => dGDP + H2O + Oxidized thioredoxin  (cytosol)
   Genes: 537937.5.peg.660 and 537937.5.peg.661 and 537937.5.peg.662
   KEGG R02019; MetaNetX MNXR104062

31. Ribonucleoside-Diphosphate Reductase (UDP), EC 1.17.4.1
   Reduced thioredoxin + UDP => dUDP + H2O + Oxidized thioredoxin  (cytosol)
   Genes: 537937.5.peg.660 and 537937.5.peg.661 and 537937.5.peg.662
   KEGG R02018; MetaNetX MNXR104066

32. adenylate kinase (dUTP)
   AMP + dUTP <=> ADP + dUDP  (cytosol)
   Genes: 537937.5.1827_17.peg

33. ATP:dUMP Phosphotransferase, EC 3.2.1.18
   ATP + dUMP <=> ADP + dUDP  (cytosol)
   Genes: 537937.5.peg.1555
   MetaNetX MNXR70065

34. ribonucleoside-triphosphate reductase (ATP), EC 1.17.4.2
   ATP + Reduced thioredoxin => dATP + H2O + Oxidized thioredoxin  (cytosol)
   Genes: 537937.5.peg.1307
   KEGG R02014; MetaNetX MNXR104070

35. ribonucleoside-triphosphate reductase (GTP), EC 1.17.4.2
   GTP + Reduced thioredoxin => dGTP + H2O + Oxidized thioredoxin  (cytosol)
   Genes: 537937.5.peg.1307
   KEGG R02020; MetaNetX MNXR104073

36. Nucleoside triphosphate tripolyhydrolase, EC 3.1.5.1
   dGTP + H2O => Deoxyguanosine + triphosphate(5-)  (cytosol)
   Genes: 537937.5.peg.137
   MetaNetX MNXR69563

37. adenylate kinase (Inorganic triphosphate), EC 2.7.4.3
   AMP + triphosphate(5-) <=> ADP + Diphosphate  (cytosol)
   Genes: 537937.5.peg.1827
   MetaNetX MNXR480

38. Sulfate Adenylyltransferase, EC 2.7.7.4
   ATP + H+ + sulfate => 5-adenylyl sulfate(2-) + Diphosphate  (cytosol)
   Genes: 537937.5.36_11.peg or 537937.5.37_11.peg or 537937.5.39_4.peg
   KEGG R00529; MetaNetX MNXR104240

39. Thymidylate Synthase, EC 2.1.1.45
   dUMP + 5,10-Methylenetetrahydrofolate => 7,8-Dihydrofolate + dTMP  (cytosol)
   Genes: 537937.5.1201_20.peg
   KEGG R02101; MetaNetX MNXR104889

40. DTMP Kinase, EC 2.7.4.12, 2.7.4.13, 2.7.4.9
   ATP + dTMP => ADP + dTDP  (cytosol)
   Genes: 537937.5.peg.477
   Rhea 13520; KEGG R02094; MetaNetX MNXR97804

41. UMP Kinase, EC 2.7.4.14, 2.7.4.22, 2.7.4.4
   ATP + UMP <=> ADP + UDP  (cytosol)
   Genes: 537937.5.peg.1555
   KEGG R00158; MetaNetX MNXR105118

42. adenylate kinase (CTP)
   AMP + CTP <=> ADP + CDP  (cytosol)
   Genes: 537937.5.1827_17.peg

43. Ribonucleoside-Diphosphate Reductase (CDP), EC 1.17.4.1
   CDP + Reduced thioredoxin => dCDP + H2O + Oxidized thioredoxin  (cytosol)
   Genes: 537937.5.peg.660 and 537937.5.peg.661 and 537937.5.peg.662
   KEGG R02024; MetaNetX MNXR104064

44. adenylate kinase (dCTP)
   AMP + dCTP <=> ADP + dCDP  (cytosol)
   Genes: 537937.5.1827_17.peg

45. CTP Synthase (NH3), EC 6.3.4.2
   ATP + Ammonium + UTP => ADP + CTP + 2 H+ + phosphate  (cytosol)
   Genes: 537937.5.peg.1090
   Rhea 16600; KEGG R00571; MetaNetX MNXR96944

46. dCTP deaminase, EC 3.5.4.13
   CTP + H2O + H+ => Ammonium + UTP  (cytosol)
   Genes: 537937.5.peg.676
   MetaNetX MNXR82167

47. ribonucleoside-triphosphate reductase (UTP), EC 1.17.4.2
   Reduced thioredoxin + UTP => dUTP + H2O + Oxidized thioredoxin  (cytosol)
   Genes: 537937.5.peg.1307
   KEGG R02023; MetaNetX MNXR104079

48. Uridine triphosphate:AMP phosphotransferase, EC 2.7.4.10
   AMP + UTP <=> ADP + UDP  (cytosol)
   Genes: 537937.5.1827_17.peg
   MetaNetX MNXR73615

49. ribonucleoside-triphosphate reductase (CTP), EC 1.17.4.2
   CTP + Reduced thioredoxin => dCTP + H2O + Oxidized thioredoxin  (cytosol)
   Genes: 537937.5.peg.1307
   KEGG R02022; MetaNetX MNXR104076

50. dCTP deaminase, EC 3.5.4.13
   dCTP + H2O + H+ => dUTP + Ammonium  (cytosol)
   Genes: 537937.5.peg.676
   Rhea 22683; KEGG R02325; MetaNetX MNXR97201

Subsystem: Nucleotide interconversion